Pathway: Cationic antimicrobial peptide (CAMP) resistance - Acinetobacter baumannii TYTH-1
KEGG pathway abh01503
Organism: Acinetobacter baumannii TYTH-1 (Prokaryotes > Bacteria > other Gammaproteobacteria > Acinetobacter)
Projected from a reference pathway through KEGG orthologs, so not all of it need apply to this organism.
Class: Human Diseases > Drug resistance: antimicrobial

Interactions and regulation (reference wiring, genes placed by orthology)
  Key: -> activation, -| inhibition, => induced expression, =| repressed expression, --- binding, -+- dissociation, ..> indirect effect, -/- lost interaction, ... state change.
  M3Q_3217 [acrA]/M3Q_3294 [acrA] --- M3Q_3135 [acrB]/M3Q_3218 [acrB]/M3Q_3295 [acrB]
  the complex of M3Q_3217 [acrA]/M3Q_3294 [acrA] + M3Q_3135 [acrB]/M3Q_3218 [acrB]/M3Q_3295 [acrB] --- M3Q_3094 [tolC]/M3Q_521 [tolC]
  M3Q_2434 [lpxA] -> KDO2-lipid A

Genes
  M3Q_1399: Lipid A phosphoethanolamine transferase, associated with polymyxin resistance [K03760; EC 2.7.8.43]
  M3Q_3234: Lipid A phosphoethanolamine transferase [K03760; EC 2.7.8.43]
  M3Q_3035: periplasmic serine protease, Do/DeqQ family [K04771; EC 3.4.21.107]
  M3Q_268: Thiol-disulfide isomerase and thioredoxin [K03673; EC 1.8.4.15]
  M3Q_198: peptidyl-prolyl cis-trans isomerase [K03767; EC 5.2.1.8]
  M3Q_3217: membrane-fusion protein [K03585]
  M3Q_3294: nodulation protein [K03585]
  M3Q_3135: cation/multidrug efflux pump [K18138]
  M3Q_3218: AdeJ [K18138]
  M3Q_3295: cation/multidrug efflux pump [K18138]
  M3Q_3094: outer membrane protein [K12340]
  M3Q_521: tolC [K12340]
  M3Q_2434: UDP-N-acetylglucosamine acyltransferase [K00677; EC 2.3.1.129]
